Secondary Metabolites: Leucine Biosynthesis (SMP0466750)

Organism: Porphyromonas uenonis DSM 23387 = JCM 13868
Category: Metabolite Pathway / Metabolic
Propagated by homology from SMP0000996

Summary
Leucine biosynthesis involves a five-step conversion process starting with a 3-methyl-2-oxovaleric acid interacting with acetyl-CoA and a water molecule through a 2-isopropylmalate synthase resulting in Coenzyme A, hydrogen Ion and 2-isopropylmalic acid. The latter compound reacts with isopropylmalate isomerase which dehydrates the compound resulting in a Isopropylmaleate. This compound reacts with water through a isopropylmalate isomerase resulting in 3-isopropylmalate. This compound interacts with a NAD-driven D-malate / 3-isopropylmalate dehydrogenase results in 2-isopropyl-3-oxosuccinate. This compound interacts spontaneously with hydrogen resulting in the release of carbon dioxide and ketoleucine. Ketoleucine interacts in a reversible reaction with L-glutamic acid through a branched-chain amino-acid aminotransferase resulting in Oxoglutaric acid and L-leucine. 2-isopropylmalate synthase and terminal transaminase TyrB can both be suppressed by leucine. 2-keto-isovalerate and tyrosine can both inhibit the TyrB, which lead to absence of IlvE activity. Without IlvE activity, 2-ketoisocaproate could not convert to leucine since branched-chain amino-acid aminotransferase (IlvE) is the only enzyme to facilitate the reaction.